One subsystem of bin22.mdl (vicru93/Community-scale-metabolic-modelling-in-AD), a genome-scale metabolic model of an organism or community that the file does not name: 6 reactions and 19 genes.
The model file names no subsystems; reactions are grouped by the subsystem or pathway that their identifiers have in BiGG, VMH, KEGG or MetaCyc, so a group may be only a fragment of its pathway.

reaction | equation | compartment | EC | gene rule | PMID
UDP-glucose:NAD+ 6-oxidoreductase | H2O + 2 NAD + UDP-glucose <=> 2 NADH + 3 H+ + UDPglucuronate | cytosol | 1.1.1.22 | bin22.fa_assembly.RAST.CDS.454 | -
ATP:D-ribulose 5-phosphotransferase | ATP + D-Ribulose => ADP + H+ + D-Ribulose5-phosphate | cytosol | 2.7.1.16, 2.7.1.47 | bin22.fa_assembly.RAST.CDS.1759_mRNA and bin22.fa_assembly.RAST.CDS.1759 | -
D-xylose aldose-ketose-isomerase | Xylose <=> D-Lyxulose | cytosol | 5.3.1.5 | bin22.fa_assembly.RAST.CDS.565 and bin22.fa_assembly.RAST.CDS.807 | -
ATP:D-xylulose 5-phosphotransferase | ATP + D-Lyxulose => ADP + H+ + D-Xylulose5-phosphate | cytosol | 2.7.1.17 | bin22.fa_assembly.RAST.CDS.497_mRNA and bin22.fa_assembly.RAST.CDS.307 and bin22.fa_assembly.RAST.CDS.2045 and bin22.fa_assembly.RAST.CDS.475_mRNA and bin22.fa_assembly.RAST.CDS.806 and bin22.fa_assembly.RAST.CDS.307_mRNA and bin22.fa_assembly.RAST.CDS.475 and bin22.fa_assembly.RAST.CDS.806_mRNA and bin22.fa_assembly.RAST.CDS.497 and bin22.fa_assembly.RAST.CDS.2045_mRNA | -
L-ribulose-5-phosphate 4-epimerase | L-ribulose-5-phosphate <=> D-Xylulose5-phosphate | cytosol | 5.1.3.4 | bin22.fa_assembly.RAST.CDS.2040_mRNA and bin22.fa_assembly.RAST.CDS.1907_mRNA and bin22.fa_assembly.RAST.CDS.1907 and bin22.fa_assembly.RAST.CDS.2040 | -
ATP:L-ribulose 5-phosphotransferase | ATP + L-Ribulose => ADP + H+ + L-ribulose-5-phosphate | cytosol | 2.7.1.16 | bin22.fa_assembly.RAST.CDS.1759_mRNA and bin22.fa_assembly.RAST.CDS.1759 | -

Subsystem: Pentose and glucuronate interconversions